A KEGG organism pathway
Organism: Brucella abortus bv. 1 9-941 (Prokaryotes > Bacteria > Alphaproteobacteria > Brucella)
Projected from a reference pathway through KEGG orthologs, so not all of it need apply to this organism.

[Reaction sequence 1]
(1) L-Glutamate => gamma-L-Glutamyl-L-cysteine. ATP + L-Glutamate + L-Cysteine <=> ADP + Orthophosphate + gamma-L-Glutamyl-L-cysteine (R00894, EC 6.3.2.2). Catalysed by glutamate---cysteine ligase: BruAb2_0469.
(2) gamma-L-Glutamyl-L-cysteine => Glutathione. ATP + gamma-L-Glutamyl-L-cysteine + Glycine <=> ADP + Orthophosphate + Glutathione (R00497, EC 6.3.2.3). Catalysed by glutathione synthase: gshB (BruAb1_2106).

[Further reactions]
  5-Oxoproline => L-Glutamate. ATP + 5-Oxoproline + 2 H2O <=> ADP + Orthophosphate + L-Glutamate (R00251, EC 3.5.2.9). Catalysed by 5-oxoprolinase (ATP-hydrolysing): BruAb2_0548.
  NADPH + Glutathione disulfide => NADP+ + Glutathione. 2 Glutathione + NADP+ <=> Glutathione disulfide + NADPH + H+ (R00115, EC 1.8.1.7). Catalysed by glutathione reductase (NADPH): gor (BruAb1_1017).
  Cys-Gly => Glycine + L-Cysteine. Cys-Gly + H2O <=> L-Cysteine + Glycine (R00899, EC 3.4.11.1, 3.4.11.2). Catalysed by leucyl aminopeptidase: BruAb1_0708, BruAb1_2154; aminopeptidase N: pepN (BruAb1_0636).
  RX + Glutathione => R-S-Glutathione. RX + Glutathione <=> Halide + R-S-Glutathione (R03522, EC 2.5.1.18). Catalysed by glutathione S-transferase: BruAb1_0721, BruAb1_1487, BruAb2_0232, BruAb2_0984.
  R-S-Cysteinylglycine => S-Substituted L-cysteine + Glycine. R-S-Cysteinylglycine + H2O <=> S-Substituted L-cysteine + Glycine (R04951, EC 3.4.11.1, 3.4.11.2). Catalysed by leucyl aminopeptidase: BruAb1_0708, BruAb1_2154; aminopeptidase N: pepN.
  Glutathione <=> Cys-Gly + 5-Oxoproline (R11861, EC 4.3.2.7). Catalysed by glutathione-specific gamma-glutamylcyclotransferase: BruAb1_1966.
  Glutathione => Glutathione disulfide. 2 Glutathione + ROOH <=> Glutathione disulfide + H2O + ROH (R12578, EC 1.11.1.27). Catalysed by glutaredoxin/glutathione-dependent peroxiredoxin: BruAb1_0500.
  NADP+ => NADPH. Isocitrate + NADP+ <=> 2-Oxoglutarate + CO2 + NADPH + H+ (R00267, EC 1.1.1.42). Catalysed by isocitrate dehydrogenase: BruAb1_1204.
  NADP+ => NADPH. 6-Phospho-D-gluconate + NADP+ <=> D-Ribulose 5-phosphate + CO2 + NADPH + H+ (R01528, EC 1.1.1.44). Catalysed by 6-phosphogluconate dehydrogenase: gnd (BruAb2_0109).
  NADP+ => NADPH. beta-D-Glucose 6-phosphate + NADP+ <=> D-Glucono-1,5-lactone 6-phosphate + NADPH + H+ (R02736, EC 1.1.1.363, 1.1.1.49). Catalysed by glucose-6-phosphate 1-dehydrogenase: zwf (BruAb2_0454).
  L-Ornithine => Putrescine. L-Ornithine <=> Putrescine + CO2 (R00670, EC 4.1.1.17). Catalysed by ornithine decarboxylase: BruAb2_0099.

This pathway is Glutathione metabolism - Brucella abortus bv. 1 9-941.
KEGG pathway bmb00480
Class: Metabolism > Metabolism of other amino acids

[Modules complete in this genome]
  Glutathione biosynthesis, glutamate => glutathione (M00118)
